Pathway: Sulfur cycle - Limnospira platensis
KEGG pathway arp01320
Organism: Limnospira platensis (Prokaryotes > Bacteria > Cyanobacteriota > Limnospira)
Derived from the reference map by orthology, which does not show that the pathway is active here.
Class: Pathway map

## Assimilatory sulfate reduction, sulfate => H2S (module M00176, complete in this genome)
(1) Sulfate => Adenylyl sulfate. ATP + Sulfate <=> Diphosphate + Adenylyl sulfate (R00529, EC 2.7.7.4). Catalysed by sulfate adenylyltransferase: NIES39_A06770.
(2) Adenylyl sulfate => 3'-Phosphoadenylyl sulfate. ATP + Adenylyl sulfate <=> ADP + 3'-Phosphoadenylyl sulfate (R00509, EC 2.7.1.25). Catalysed by adenylylsulfate kinase: cysC (NIES39_A01770).
(3) 3'-Phosphoadenylyl sulfate => Sulfite. Thioredoxin + 3'-Phosphoadenylyl sulfate <=> Thioredoxin disulfide + Sulfite + Adenosine 3',5'-bisphosphate (R02021, EC 1.8.4.8). Catalysed by phosphoadenosine phosphosulfate reductase: cysH (NIES39_J01100).
(4) Sulfite => Hydrogen sulfide. Hydrogen sulfide + 6 Oxidized ferredoxin + 3 H2O <=> Sulfite + 6 Reduced ferredoxin + 6 H+ (R00859, EC 1.8.7.1). Catalysed by sulfite reductase (ferredoxin): sir (NIES39_A07250).

## Further reactions
Hydrogen sulfide => L-Cysteine. O-Acetyl-L-serine + Hydrogen sulfide <=> L-Cysteine + Acetate (R00897, EC 2.5.1.47). Catalysed by cysteine synthase: NIES39_F00550, cysK (NIES39_M01450), cysK (NIES39_Q02980).

## Modules complete in this genome
Cysteine biosynthesis, serine => cysteine (M00021)
Assimilatory sulfate reduction, sulfate => H2S (M00176)
